Starch and sucrose metabolism in Haloquadratum walsbyi (strain DSM 16790 / HBSQ001)
Subsystem of Path2Models BMID000000141138, a genome-scale metabolic model of Haloquadratum walsbyi (strain DSM 16790 / HBSQ001). It holds 8 reactions and 11 genes.
The model assigns no subsystems; reactions are grouped by the KEGG pathway of their KEGG reaction, so a group may be only a fragment of its pathway. Arrows are two-way because the pipeline did not curate directions.

1. alpha-D-Glucose 6-phosphate ketol-isomerase (MNXR35757_i), EC 5.3.1.9
   beta-D-fructofuranose 6-phosphate(2-) <=> alpha-D-glucose 6-phosphate(2-)  (intracellular)
   Genes: HQ_RS10740 [HQ3101A] or MetaCyc_GJSR_2212_MONOMER
   KEGG R02740

2. alpha-D-Glucose 1-phosphate 1,6-phosphomutase (MNXR34277_i), EC 5.4.2.10, 5.4.2.2, 5.4.2.5, 5.4.2.6, 5.4.2.8
   alpha-D-glucose 6-phosphate(2-) <=> alpha-D-glucose 1-phosphate(2-)  (intracellular)
   Genes: glmM [HQ1024A] or MetaCyc_GJSR_25_MONOMER or MetaCyc_GJSR_554_MONOMER or MetaCyc_GJSR_2810_MONOMER
   KEGG R00959

3. ATP:alpha-D-glucose 6-phosphotransferase (MNXR14890_i), EC 2.7.1.1, 2.7.1.2
   H(+) + alpha-D-glucose 6-phosphate(2-) + ADP <=> ATP + alpha-D-glucose  (intracellular)
   Genes: HQ_RS10775 [HQ3108A]
   KEGG R01786

4. maltose glucohydrolase (MNXR14508_i), EC 3.2.1.20
   maltose + H2O <=> 2 alpha-D-glucose  (intracellular)
   Genes: malQ [HQ2578A]
   KEGG R00028, R06084

5. alpha-D-Glucose 6-phosphate phosphohydrolase (MNXR14892_i), EC 3.1.3.9
   H2O + alpha-D-glucose 6-phosphate(2-) <=> phosphate + alpha-D-glucose  (intracellular)
   Genes: HQ_RS10775 [HQ3108A]
   KEGG R01788

6. UDP-glucose:NAD+ 6-oxidoreductase (MNXR24865_i), EC 1.1.1.22
   H2O + UDP-D-glucose(2-) + 2 NAD(+) <=> 3 H(+) + 2 NADH(2-) + UDP-alpha-D-glucuronate(3-)  (intracellular)
   Genes: aglM [HQ2680A] or MetaCyc_GJSR_1781_MONOMER
   KEGG R00286

7. 1,4-alpha-D-Glucan:1,4-alpha-D-glucan 4-alpha-D-glycosyltransferase (MNXR59801_i), EC 2.4.1.25
   maltose <=> D-glucopyranose + linear maltodextrin  (intracellular)
   Genes: malQ [HQ2578A]
   KEGG R05196, R06069

8. 1,4-(1,3;1,4)-beta-D-Glucan 4-glucanohydrolase (MNXR35779_i), EC 3.2.1.4, 3.2.1.91
   H2O + Cellulose <=> cellobiose + Cellulose  (intracellular)
   Genes: HQ_RS09815 [HQ2923A]
   KEGG R02886